Phenylalanine metabolism in Streptococcus sanguinis SK678
Subsystem of AGORA2 Streptococcus sanguinis SK678, a genome-scale metabolic model of Streptococcus sanguinis SK678, version 2.01. It holds 16 reactions and 23 genes.

1. 3-deoxy-D-arabino-heptulosonate 7-phosphate synthetase, EC 4.1.2.15
   D-Erythrose 4-phosphate + H2O + Phosphoenolpyruvate -> 2-Dehydro-3-deoxy-D-arabino-heptonate 7-phosphate + phosphate  (cytosol)
   Genes: unknown gene and (HMPREF9392_RS07605 or HMPREF9392_RS07610) and unknown gene

2. 3-dehydroquinate synthase, EC 4.2.3.4
   2-Dehydro-3-deoxy-D-arabino-heptonate 7-phosphate -> 3-Dehydroquinate + phosphate  (cytosol)
   Genes: HMPREF9392_RS03445 or aroB [WP_032909563.1]

3. 3-dehydroquinate dehydratase, irreversible, EC 4.2.1.10
   3-Dehydroquinate -> 3-Dehydroshikimate + H2O  (cytosol)
   Genes: HMPREF9392_RS03415 or DQM63_RS05010 [WP_002902824.1]

4. shikimate dehydrogenase, EC 1.1.1.25
   3-Dehydroshikimate + H+ + NADPH <-> NADP+ + Shikimate  (cytosol)
   Genes: HMPREF9392_RS03420 or DQM63_RS07160 [WP_002900031.1]

5. shikimate kinase, EC 2.7.1.71
   ATP + Shikimate -> ADP + H+ + Shikimate 5-phosphate  (cytosol)
   Genes: 888819.3.1515_1.peg

6. 3-phosphoshikimate 1-carboxyvinyltransferase, EC 2.5.1.19
   Phosphoenolpyruvate + Shikimate 5-phosphate <-> 5-O-(1-Carboxyvinyl)-3-phosphoshikimate + phosphate  (cytosol)
   Genes: 888819.3.1516.peg

7. chorismate synthase, EC 4.2.3.5
   5-O-(1-Carboxyvinyl)-3-phosphoshikimate -> chorismate + phosphate  (cytosol)
   Genes: 888819.3.1519_9.peg

8. chorismate mutase, EC 5.4.99.5
   chorismate -> Prephenate  (cytosol)
   Genes: 888819.3.1338_10.peg

9. L-arogenate:2-oxoglutarate aminotransferase, EC 2.6.1.57
   L-Arogenate + Oxaloacetate <-> L-aspartate + Prephenate  (cytosol)
   Genes: 888819.3.1432_21.peg or 888819.3.1498_20.peg or 888819.3.174_18.peg or 888819.3.1771_21.peg

10. prephenate dehydratase, EC 4.2.1.51
   H+ + Prephenate -> CO2 + H2O + keto-phenylpyruvate  (cytosol)
   Genes: 888819.3.1514_13.peg

11. Phenylalanine Transaminase, EC 2.6.1.1, 2.6.1.42, 2.6.1.5, 2.6.1.57, 2.6.1.58, 2.6.1.9
   2-Oxoglutarate + L-phenylalanine <-> L-glutamate + keto-phenylpyruvate  (cytosol)
   Genes: 888819.3.1432_21.peg or 888819.3.1498_20.peg or 888819.3.174_18.peg or 888819.3.1771_21.peg

12. 3,4-Dihydroxy-L-phenylalanine:2-oxoglutarate aminotransferase
   2 L-dopa + 2 2-Oxoglutarate <-> 2 3-(4-hydroxyphenyl)pyruvate + 2 L-glutamate + O2  (cytosol)
   Genes: serC [WP_002899805.1]

13. 2-hydroxy-6-ketonona-2,4-dienedioic acid hydrolase, EC 3.7.1.-
   H2O + 2-Hydroxy-6-oxonona-2,4-diene-1,9-dioate -> H+ + 2-Oxopent-4-enoate + Succinate  (cytosol)
   Genes: HMPREF9392_RS07915

14. 2-hydroxy-6-ketononotrienedioate hydrolase, EC 3.7.1.14
   H2O + 2-hydroxy-6-ketononatrienedioate -> Fumarate + H+ + 2-Oxopent-4-enoate  (cytosol)
   Genes: HMPREF9392_RS07915

15. L-Phenylalanine Carboxy-Lyase, EC 4.1.1.28, 4.1.1.53
   H+ + L-phenylalanine -> CO2 + 2-phenylethanamine  (cytosol)
   Genes: WP_002903125.1 or HMPREF9392_RS03180

16. L-Phenylalanine ammonia-lyase
   L-phenylalanine <-> trans-Cinnamate + Ammonium  (cytosol)
   Genes: WP_032909643.1 or HMPREF9392_RS01270